Biosynthesis of ansamycins in Blattabacterium sp. (Cryptocercus punctulatus) str. Cpu
Subsystem of Path2Models BMID000000141852, a genome-scale metabolic model of Blattabacterium sp. (Cryptocercus punctulatus) str. Cpu. It holds 1 reaction and 2 genes.
The model assigns no subsystems; reactions are grouped by the KEGG pathway of their KEGG reaction, so a group may be only a fragment of its pathway. Arrows are two-way because the pipeline did not curate directions.

reaction | equation | compartment | EC | gene rule | PMID
sedoheptulose-7-phosphate:D-glyceraldehyde-3-phosphate glycolaldehydetransferase | sedoheptulose 7-phosphate(2-) + 1-deoxy-1-imino-D-erythrose 4-phosphate <=> 3-amino-3-deoxy-D-fructose 6-phosphate + D-ribose 5-phosphate | intracellular | 2.2.1.-, 2.2.1.1 | BLBCPU_380 or BLBCPU_381 | -